Enterobacter-Hormaechei (paromita98/RECONSTRUCTION-OF-GENOME-SCALE-METABOLIC-MODEL): adenine and adenosine salvage I
Organism: Enterobacter hormaechei
15 reactions and 5 genes.

1. Adenosine:phosphate alpha-D-ribosyltransferase (rxn01138_c0), EC 2.4.2.1
   Phosphate + Adenosine <=> Adenine + Ribose 1-phosphate  (cytosol)
   Genes: NZ_CP035385_1_3541166_3540438 or NZ_CP035385_1_622568_623284

2. AMP:diphosphate phospho-D-ribosyltransferase (rxn00139_c0), EC 2.4.2.7
   Adenine + PRPP => PPi + H+ + AMP  (cytosol)
   Genes: NZ_CP035385_1_1081823_1082359

3. Deoxyadenosine:orthophosphate ribosyltransferase (rxn01859_c0), EC 2.4.2.1
   Phosphate + Deoxyadenosine <=> Adenine + deoxyribose-1-phosphate  (cytosol)
   Genes: NZ_CP035385_1_3541166_3540438 or NZ_CP035385_1_622568_623284

4. Deoxyguanosine:orthophosphate ribosyltransferase (rxn01446_c0), EC 2.4.2.1
   Phosphate + Deoxyguanosine <=> Guanine + deoxyribose-1-phosphate  (cytosol)
   Genes: NZ_CP035385_1_3541166_3540438 or NZ_CP035385_1_619858_621162 or NZ_CP035385_1_622568_623284

5. GMP:diphosphate 5-phospho-alpha-D-ribosyltransferase (rxn00915_c0), EC 2.4.2.22
   PRPP + Guanine => PPi + H+ + GMP  (cytosol)
   Genes: NZ_CP035385_1_1081823_1082359 or NZ_CP035385_1_886522_886977

6. guanosine:phosphate alpha-D-ribosyltransferase (rxn01548_c0), EC 2.4.2.1
   Phosphate + Guanosine <=> Ribose 1-phosphate + Guanine  (cytosol)
   Genes: NZ_CP035385_1_3541166_3540438 or NZ_CP035385_1_622568_623284

7. inosine:phosphate alpha-D-ribosyltransferase (rxn01358_c0), EC 2.4.2.1
   Phosphate + Inosine <=> Ribose 1-phosphate + HYXN  (cytosol)
   Genes: NZ_CP035385_1_3541166_3540438 or NZ_CP035385_1_622568_623284

8. Deoxyinosine:orthophosphate ribosyltransferase (rxn01985_c0), EC 2.4.2.1
   Phosphate + Deoxyinosine <=> HYXN + deoxyribose-1-phosphate  (cytosol)
   Genes: NZ_CP035385_1_3541166_3540438 or NZ_CP035385_1_619858_621162 or NZ_CP035385_1_622568_623284

9. deoxyuridine:orthophosphate 2-deoxy-D-ribosyltransferase (rxn01799_c0), EC 2.4.2.1
   Phosphate + Deoxyuridine <=> Uracil + deoxyribose-1-phosphate  (cytosol)
   Genes: NZ_CP035385_1_3541166_3540438 or NZ_CP035385_1_619858_621162 or NZ_CP035385_1_622568_623284

10. purine-nucleoside:phosphate ribosyltransferase (rxn01684_c0), EC 2.4.2.1
   Phosphate + Nebularine <=> Ribose 1-phosphate + Purine  (cytosol)
   Genes: NZ_CP035385_1_3541166_3540438 or NZ_CP035385_1_622568_623284

11. N-Ribosylnicotinamide:orthophosphate ribosyltransferase (rxn01646_c0), EC 2.4.2.1
   Phosphate + N-Ribosylnicotinamide => H+ + Ribose 1-phosphate + Nicotinamide  (cytosol)
   Genes: NZ_CP035385_1_3541166_3540438 or NZ_CP035385_1_622568_623284

12. Nicotinate D-ribonucleoside:orthophosphate ribosyltransferase (rxn01647_c0), EC 2.4.2.1
   Phosphate + Nicotinate D-ribonucleoside => H+ + Ribose 1-phosphate + Niacin  (cytosol)
   Genes: NZ_CP035385_1_3541166_3540438 or NZ_CP035385_1_622568_623284

13. Xanthosine:orthophosphate ribosyltransferase (rxn01649_c0), EC 2.4.2.1
   Phosphate + Xanthosine => Ribose 1-phosphate + XAN  (cytosol)
   Genes: NZ_CP035385_1_3541166_3540438 or NZ_CP035385_1_622568_623284

14. 1-(5'-Phosphoribosyl)-5-amino-4-imidazolecarboxamide:pyrophosphate phosphoribosyltransferase (rxn03039_c0), EC 2.4.2.7
   PRPP + 5-Amino-4-imidazolecarboxyamide => PPi + H+ + AICAR  (cytosol)
   Genes: NZ_CP035385_1_1081823_1082359

15. adenine phosphoribosyltransferase (rxn12778_c0), EC 2.4.2.7
   PPi + H+ + AICAR <=> PRPP + C04051  (cytosol)
   Genes: NZ_CP035385_1_1081823_1082359

Genes: NZ_CP035385_1_1081823_1082359, NZ_CP035385_1_886522_886977, NZ_CP035385_1_3541166_3540438, NZ_CP035385_1_622568_623284, NZ_CP035385_1_619858_621162